Alistipes shahii WAL 8301 (Venkateshwaran-32/microbiome_butyrate_production_research-): Vitamin B12 metabolism
Organism: Alistipes shahii WAL 8301
9 reactions and 4 genes.

1. Cobinamide adenyltransferase, EC 2.5.1.17
   ATP + Cobinamide + H+ <=> Adenosyl cobinamide + triphosphate(5-)  (cytoplasm)
   Genes: g.3099.peg.1373

2. Adenosyl cobinamide kinase, EC 2.7.1.156
   Adenosyl cobinamide + ATP => Adenosyl cobinamide phosphate + ADP + H+  (cytoplasm)
   Genes: unknown gene

3. Adenosyl cobinamide phosphate guanyltransferase, EC 2.7.1.156
   Adenosyl cobinamide phosphate + GTP + H+ => Adenosine-GDP-cobinamide + Diphosphate  (cytoplasm)
   Genes: unknown gene

4. Adenosylcobalamin 5-phosphate synthase, EC 3.1.3.73
   Adenosine-GDP-cobinamide + N1-(alpha-D-ribosyl)-5,6-dimethylbenzimidazole => Adenosylcobalamin + GMP + H+  (cytoplasm)
   Genes: unknown gene

5. precorrin-8X methylmutase, EC 5.4.1.2
   cobalt-precorrin 8 <=> Cobyrinate  (cytoplasm)
   Genes: g.3099.peg.105

6. cob(II)yrinic acid a,c-diamide reductase, EC 1.16.8.1
   2 Cob(II)yrinate a,c diamide + NADH => 2 Cob(I)yrinate a,c diamide + H+ + NAD+  (cytoplasm)
   Genes: 717959.3.peg.1342 or 717959.3.peg.2196

7. cob(I)yrinic acid a,c-diamide adenosyltransferase, EC 2.5.1.17
   ATP + Cob(I)yrinate a,c diamide + H+ => Adenosyl cobyrinate diamide + triphosphate(5-)  (cytoplasm)
   Genes: 717959.3.peg.1342 or 717959.3.peg.2196

8. precorrin-8X methylmutase, EC 5.4.1.2
   H+ + Precorrin 8 => Hydrogenobyrinate  (cytoplasm)
   Genes: g.3099.peg.105

9. alpha-ribazole 5-phosphate phosphatase, EC 3.1.3.-
   N1-(5-Phospho-alpha-D-ribosyl)-5,6-dimethylbenzimidazole + H2O => phosphate + N1-(alpha-D-ribosyl)-5,6-dimethylbenzimidazole  (cytoplasm)
   Genes: unknown gene